One subsystem of AGORA2 Campylobacter jejuni subsp jejuni CG8421, a genome-scale metabolic model of Campylobacter jejuni subsp jejuni CG8421, version 2.01: 6 reactions and 9 genes.

- D-Fructose 1-phosphate <-> Dihydroxyacetone phosphate + D-Glyceraldehyde in the cytosol. D-Fructose 1-Phosphate D-Glyceraldehyde-3-Phosphate-Lyase (EC 4.1.2.13), encoded by CJ8421_RS02920.
- GDP-alpha-D-mannose(2-) -> GDP-4-dehydro-6-deoxy-alpha-D-mannose(2-) + Water in the cytosol. GDP-D-Mannose Dehydratase (EC 4.2.1.47), encoded by CJ8421_RS07075 or WP_032592416.1.
- GDP-4-dehydro-6-deoxy-alpha-D-mannose(2-) + proton + Nicotinamide adenine dinucleotide phosphate - reduced -> GDP-L-fucose(2-) + Nicotinamide adenine dinucleotide phosphate in the cytosol. GDP-L-Fucose Synthase (EC 1.1.1.271), encoded by CJ8421_RS07080.
- D-Mannose 1-phosphate <-> D-Mannose 6-phosphate in the cytosol. Phosphomannomutase (EC 5.4.2.8), encoded by CJ8421_RS06980.
- Water + Nicotinamide adenine dinucleotide + Salicylaldehyde <-> 2 proton + Nicotinamide adenine dinucleotide - reduced + Salicylic acid, o-Hydroxybenzoic acid in the cytosol. salicylaldehyde:NAD+ oxidoreductase, encoded by WP_002860167.1 or CJ8421_RS05080.
- D-glucose <-> D-Fructose in the cytosol. xylose isomerase (EC 5.3.1.5), encoded by CJ8421_RS07570 or WP_002860682.1.

Subsystem: Fructose and mannose metabolism